Amino acid metabolism: Valine, Leucine and Isoleucine biosynthesis in an organism or community that the file does not name
Subsystem of SRR9206218.asm1 (Gibbons-Lab/2021_microbiome_course_data), a genome-scale metabolic model of an organism or community that the file does not name. It holds 3 reactions and 2 genes.
The model file names no subsystems; reactions are grouped by the subsystem or pathway that their identifiers have in BiGG, VMH, KEGG or MetaCyc, so a group may be only a fragment of its pathway.

reaction | equation | compartment | EC | gene rule | PMID
Acetolactate synthase (step 2) | 2-(alpha-Hydroxyethyl)thiamine diphosphate + Pyruvate → (S)-2-Acetolactate + Thiamine diphosphate | cytosol | - | k141_579_25 | -
Ketol-acid reductoisomerase | (S)-2-Aceto-2-hydroxybutanoate → (R)-3-Hydroxy-3-methyl-2-oxopentanoate | cytosol | - | k141_579_23 | -
Ketol-acid reductoisomerase, (R)-2,3-Dihydroxy-3-methylpentanoate forming | (R)-3-Hydroxy-3-methyl-2-oxopentanoate + H+ + NADPH → (R)-2,3-Dihydroxy-3-methylpentanoate + NADP+ | cytosol | - | k141_579_23 | -

Genes: k141_579_25, k141_579_23